Fatty acid oxidation in Escherichia coli P0304777 13
Subsystem of AGORA2 Escherichia coli P0304777 13, a genome-scale metabolic model of Escherichia coli P0304777 13, version 2.01. It holds 10 reactions and 8 genes.

reaction | equation | compartment | EC | gene rule | PMID
ACACT2r: acetyl-CoA C-acyltransferase (butanoyl-CoA) (r) | Acetyl-CoA + Butanoyl-CoA <-> 3-Oxohexanoyl-CoA + CoA | cytosol | 2.3.1.16 | (ECP030477713_RS20775 or ECP030477713_RS12190 or ECP030477713_RS12760) or (ECP030477713_RS12760 or ECP030477713_RS12190 or ECP030477713_RS20775 or ECP030477713_RS15500) | -
ACACT3r: acetyl-CoA C-acyltransferase (hexanoyl-CoA) (r) | Acetyl-CoA + Hexanoyl-CoA (n-C6:0CoA) <-> 3-Oxooctanoyl-CoA + CoA | cytosol | 2.3.1.16 | ECP030477713_RS20775 or ECP030477713_RS12190 or ECP030477713_RS12760 | -
ACACT4r: acetyl-CoA C-acyltransferase (octanoyl-CoA) (r) | Acetyl-CoA + Octanoyl-CoA (n-C8:0CoA) <-> 3-Oxodecanoyl-CoA + CoA | cytosol | 2.3.1.16 | ECP030477713_RS20775 or ECP030477713_RS12190 or ECP030477713_RS12760 | -
ACACT5r: acetyl-CoA C-acyltransferase (decanoyl-CoA) (r) | Acetyl-CoA + Decanoyl-CoA (n-C10:0CoA) <-> 3-Oxododecanoyl-CoA + CoA | cytosol | 2.3.1.16 | ECP030477713_RS20775 or ECP030477713_RS12760 or ECP030477713_RS12190 | -
ACACT6r: acetyl-CoA C-acyltransferase (dodecanoyl-CoA) (r) | Acetyl-CoA + Dodecanoyl-CoA (n-C12:0CoA) <-> 3-Oxotetradecanoyl-CoA + CoA | cytosol | 2.3.1.16 | ECP030477713_RS20775 or ECP030477713_RS12190 or ECP030477713_RS12760 | -
ACACT7r: acetyl-CoA C-acyltransferase (tetradecanoyl-CoA) (r) | Acetyl-CoA + Tetradecanoyl-CoA (n-C14:0CoA) <-> 3-oxopalmitoyl-CoA(4-) + CoA | cytosol | 2.3.1.16 | ECP030477713_RS12190 or ECP030477713_RS12760 or ECP030477713_RS20775 | -
ACOATA: Acetyl Coenzyme A Acp Transacylase | acyl carrier protein + Acetyl-CoA <-> Acetyl-ACP + CoA | cytosol | 2.3.1.38 | ECP030477713_RS06300 and ECP030477713_RS06320 | -
BBTCOAOX: Butyrobetainyl-CoA conversion to crotonobetainyl-CoA | gamma-butyrobetainyl-CoA + NAD+ <-> crotonobetainyl-CoA + H+ + NADH | cytosol | - | - | -
CRNCBCT: crotonobetainyl-CoA: carnitine CoA transferase | L-Carnitine + crotonobetainyl-CoA <-> L-Carnitinyl-CoA + crotonobetaine | cytosol | 2.8.3.21 | ECP030477713_RS00175 | -
MCOATA: Malonyl Coenzyme A-Acp Transacylase | acyl carrier protein + Malonyl-CoA <-> CoA + Malonyl-[acyl-carrier protein] | cytosol | 2.3.1.85 | ECP030477713_RS06305 | -